A KEGG organism pathway
Organism: Pseudomonas sp. HN11 (Prokaryotes > Bacteria > other Gammaproteobacteria > Pseudomonas)
The steps and any description are KEGG's general ones. This genome's genes are matched to them by orthology.
Only part of this genome's gene assignments is listed here.

Reactions
* Acetyl-CoA => Malonyl-CoA. ATP + Acetyl-CoA + HCO3- <=> ADP + Orthophosphate + Malonyl-CoA (R00742, EC 6.4.1.2). Catalysed by acetyl-CoA carboxylase, biotin carboxylase subunit: accC (LVW35_02995); acetyl-CoA carboxylase carboxyl transferase subunit beta: accD (LVW35_19000).
* Phosphoenolpyruvate => Oxaloacetate. Orthophosphate + Oxaloacetate <=> H2O + Phosphoenolpyruvate + CO2 (R00345, EC 4.1.1.31). Catalysed by phosphoenolpyruvate carboxylase: ppc (LVW35_05995).
* Pyruvate => Oxaloacetate. ATP + Pyruvate + HCO3- <=> ADP + Orthophosphate + Oxaloacetate (R00344, EC 6.4.1.1). Catalysed by pyruvate carboxylase subunit B: oadA (LVW35_28550).
* Succinate => Succinyl-CoA. ATP + Succinate + CoA <=> ADP + Orthophosphate + Succinyl-CoA (R00405, EC 6.2.1.5). Catalysed by succinyl-CoA synthetase alpha subunit: sucD (LVW35_08755); succinyl-CoA synthetase beta subunit: sucC (LVW35_08750).
* Isocitrate => cis-Aconitate. Isocitrate <=> cis-Aconitate + H2O (R01900, EC 4.2.1.3). Catalysed by aconitate hydratase 2 / 2-methylisocitrate dehydratase: acnB (LVW35_13195).
* cis-Aconitate => Citrate. Citrate <=> cis-Aconitate + H2O (R01325, EC 4.2.1.3). Catalysed by aconitate hydratase 2 / 2-methylisocitrate dehydratase: acnB.
* 10-Formyltetrahydrofolate => 5,10-Methenyltetrahydrofolate. 5,10-Methenyltetrahydrofolate + H2O <=> 10-Formyltetrahydrofolate + H+ (R01655, EC 3.5.4.9). Catalysed by methylenetetrahydrofolate dehydrogenase (NADP+) / methenyltetrahydrofolate cyclohydrolase: folD (LVW35_17655).
* 5,10-Methenyltetrahydrofolate => 5,10-Methylenetetrahydrofolate. 5,10-Methylenetetrahydrofolate + NADP+ <=> 5,10-Methenyltetrahydrofolate + NADPH (R01220, EC 1.5.1.5). Catalysed by methylenetetrahydrofolate dehydrogenase (NADP+) / methenyltetrahydrofolate cyclohydrolase: folD.
* Acetyl-CoA <=> Acetyl phosphate. Acetyl-CoA + Orthophosphate <=> CoA + Acetyl phosphate (R00230, EC 2.3.1.8). Catalysed by phosphate acetyltransferase: pta (LVW35_03735).

This pathway is Carbon fixation pathways in prokaryotes - Pseudomonas sp. HN11.
KEGG pathway pshn00720
Class: Metabolism > Energy metabolism
